Path2Models BMID000000142781: Zeatin biosynthesis
Organism: Pseudanabaena sp. PCC 7367
1 reaction and 1 gene.
The model assigns no subsystems; reactions are grouped by the KEGG pathway of their KEGG reaction, so a group may be only a fragment of its pathway. Arrows are two-way because the pipeline did not curate directions.

1. delta2-isopentenyl-diphosphate:tRNA isopentenyltransferase, EC 2.5.1.75, 2.5.1.8
   Dimethylallyl diphosphate + polynucleotide <=> diphosphate(3-) + tRNA containing 6-isopentenyladenosine  (intracellular)
   Genes: Pse7367_1799